A KEGG organism pathway
Organism: Hypericibacter terrae (Prokaryotes > Bacteria > Alphaproteobacteria > Hypericibacter) (part 6 of 9)
Derived from the reference map by orthology, which does not show that the pathway is active here.

## Further reactions
- Anthraniloyl-CoA <=> 2-Methylquinolin-4-ol. Anthraniloyl-CoA + 2 Malonyl-CoA <=> 2-Methylquinolin-4-ol + 3 CO2 + 3 CoA (R12049, EC 2.3.1.-). Catalysed by acyl carrier protein: FRZ44_05860, acpP (FRZ44_15770), FRZ44_17060, FRZ44_17820, acpP (FRZ44_17830), FRZ44_23720, FRZ44_31130.
- Indoleglycerol phosphate <=> Indole. Indoleglycerol phosphate <=> Indole + D-Glyceraldehyde 3-phosphate (R02340, EC 4.2.1.20). Catalysed by tryptophan synthase alpha chain: trpA; tryptophan synthase beta chain: trpB.
- Nitric oxide <=> Nitrous oxide. 2 Nitric oxide + 2 Ferrocytochrome c + 2 H+ <=> Nitrous oxide + 2 Ferricytochrome c + H2O (R00294, EC 1.7.2.5). Catalysed by nitric oxide reductase subunit B: FRZ44_07030.
- 7-Cyano-7-carbaguanine <=> 7-Aminomethyl-7-carbaguanine. 7-Aminomethyl-7-carbaguanine + 2 NADP+ <=> 7-Cyano-7-carbaguanine + 2 NADPH + 2 H+ (R07605, EC 1.7.1.13). Catalysed by 7-cyano-7-deazaguanine reductase: queF (FRZ44_04010).
- Acetate <=> Acetyl phosphate. ATP + Acetate <=> ADP + Acetyl phosphate (R00315, EC 2.7.2.1). Catalysed by acetate kinase: ackA (FRZ44_11610).
- Acetate <=> Acetyl-CoA. ATP + Acetate + CoA <=> AMP + Diphosphate + Acetyl-CoA (R00235, EC 6.2.1.1). Catalysed by acetyl-CoA synthetase: FRZ44_17020, acsA (FRZ44_53100).
- D-Glucose 1-phosphate <=> UDP-glucose. UTP + D-Glucose 1-phosphate <=> Diphosphate + UDP-glucose (R00289, EC 2.7.7.9). Catalysed by UTP--glucose-1-phosphate uridylyltransferase: FRZ44_13970.
- L-Gulonate <=> L-Gulono-1,4-lactone. L-Gulono-1,4-lactone + H2O <=> L-Gulonate (R02933, EC 3.1.1.17). Catalysed by gluconolactonase: FRZ44_17590, FRZ44_43270.
- 2-Aminomuconate semialdehyde <=> 2-Aminomuconate. 2-Aminomuconate semialdehyde + NAD+ + H2O <=> 2-Aminomuconate + H+ + NADH (R03889, EC 1.2.1.32). Catalysed by aminomuconate-semialdehyde/2-hydroxymuconate-6-semialdehyde dehydrogenase: hpcC.
- 5,10-Methylenetetrahydrofolate <=> 5-Methyltetrahydrofolate. 5-Methyltetrahydrofolate + NAD+ <=> 5,10-Methylenetetrahydrofolate + NADH + H+ (R07168, EC 1.5.1.54). Catalysed by methylenetetrahydrofolate reductase (NADH): FRZ44_23970, FRZ44_48310.
- 2-Oxo-3-hydroxy-4-phosphobutanoate <=> O-Phospho-4-hydroxy-L-threonine. O-Phospho-4-hydroxy-L-threonine + 2-Oxoglutarate <=> 2-Oxo-3-hydroxy-4-phosphobutanoate + L-Glutamate (R05085, EC 2.6.1.52). Catalysed by phosphoserine aminotransferase: FRZ44_51760.
- 3-Amino-2-oxopropyl phosphate <=> Pyridoxine phosphate. 3-Amino-2-oxopropyl phosphate + 1-Deoxy-D-xylulose 5-phosphate <=> Pyridoxine phosphate + Orthophosphate + 2 H2O (R05838, EC 2.6.99.2). Catalysed by pyridoxine 5-phosphate synthase: pdxJ (FRZ44_20230).
- Pyridoxine phosphate <=> Pyridoxal phosphate. Pyridoxine phosphate + Oxygen <=> Hydrogen peroxide + Pyridoxal phosphate (R00278, EC 1.4.3.5). Catalysed by pyridoxamine 5'-phosphate oxidase: pdxH (FRZ44_39170).
- D-Galactonate <=> 2-Dehydro-3-deoxy-D-galactonate. D-Galactonate <=> 2-Dehydro-3-deoxy-D-galactonate + H2O (R03033, EC 4.2.1.6). Catalysed by galactonate dehydratase: FRZ44_02830.
- L-Tryptophan <=> Tryptamine. L-Tryptophan <=> Tryptamine + CO2 (R00685, EC 4.1.1.105, 4.1.1.28). Catalysed by aromatic-L-amino-acid/L-tryptophan decarboxylase: FRZ44_22520.
- 2-trans,6-trans-Farnesal <=> Farnesoic acid. 2-trans,6-trans-Farnesal + NAD+ + H2O <=> Farnesoic acid + NADH + H+ (R08146, EC 1.2.1.3). Catalysed by aldehyde dehydrogenase (NAD+): FRZ44_08680.
- Pimeloyl-[acyl-carrier protein] <=> 8-Amino-7-oxononanoate. Pimeloyl-[acyl-carrier protein] + L-Alanine <=> 8-Amino-7-oxononanoate + Acyl-carrier protein + CO2 (R10124, EC 2.3.1.47). Catalysed by 8-amino-7-oxononanoate synthase: FRZ44_23710.
- Pimeloyl-CoA <=> 8-Amino-7-oxononanoate. Pimeloyl-CoA + L-Alanine <=> 8-Amino-7-oxononanoate + CoA + CO2 (R03210, EC 2.3.1.47). Catalysed by 8-amino-7-oxononanoate synthase: FRZ44_23710.
- 2-Hydroxychromene-2-carboxylate <=> trans-o-Hydroxybenzylidenepyruvate. trans-o-Hydroxybenzylidenepyruvate <=> 2-Hydroxychromene-2-carboxylate (R05137, EC 5.99.1.4). Catalysed by 2-hydroxychromene-2-carboxylate isomerase: FRZ44_46320.
- L-Threonine <=> 2-Oxobutanoate. L-Threonine <=> 2-Oxobutanoate + Ammonia (R00996, EC 4.3.1.19). Catalysed by threonine dehydratase: FRZ44_00500, ilvA, FRZ44_30120.
- S-Adenosyl-L-homocysteine <=> S-Ribosyl-L-homocysteine. S-Adenosyl-L-homocysteine + H2O <=> S-Ribosyl-L-homocysteine + Adenine (R00194, EC 3.2.2.9). Catalysed by adenosylhomocysteine nucleosidase: mtnN, FRZ44_34380.
- L-Tyrosine <=> Tyramine. L-Tyrosine <=> Tyramine + CO2 (R00736, EC 4.1.1.28). Catalysed by aromatic-L-amino-acid/L-tryptophan decarboxylase: FRZ44_22520.
- Ammonia <=> L-Glutamine. ATP + L-Glutamate + Ammonia <=> ADP + Orthophosphate + L-Glutamine (R00253, EC 6.3.1.2). Catalysed by glutamine synthetase: FRZ44_13790, FRZ44_17560, FRZ44_19930, FRZ44_20430, FRZ44_24050, spuI (FRZ44_27810), FRZ44_30390, FRZ44_34010, FRZ44_34830, FRZ44_39550.
- (2R)-O-Phospho-3-sulfolactate <=> (2R)-3-Sulfolactate. (2R)-O-Phospho-3-sulfolactate + H2O <=> (2R)-3-Sulfolactate + Orthophosphate (R05789, EC 3.1.3.71). Catalysed by 2-phosphosulfolactate phosphatase: FRZ44_26990.
- (2R)-3-Sulfolactate <=> 3-Sulfopyruvate. (2R)-3-Sulfolactate + NAD+ <=> 3-Sulfopyruvate + NADH + H+ (R07136, EC 1.1.1.37). Catalysed by malate dehydrogenase: mdh.
- 3-Oxopropanoate <=> Acetyl-CoA. 3-Oxopropanoate + CoA + NAD+ <=> Acetyl-CoA + CO2 + NADH + H+ (R00705, EC 1.2.1.18, 1.2.1.27). Catalysed by malonate-semialdehyde dehydrogenase (acetylating) / methylmalonate-semialdehyde dehydrogenase: mmsA (FRZ44_12790), mmsA (FRZ44_18230).
- 3-Oxopropanoate <=> Acetyl-CoA. 3-Oxopropanoate + CoA + NADP+ <=> Acetyl-CoA + CO2 + NADPH + H+ (R00706, EC 1.2.1.18). Catalysed by malonate-semialdehyde dehydrogenase (acetylating) / methylmalonate-semialdehyde dehydrogenase: mmsA.
- O-Phospho-L-homoserine <=> L-Threonine. O-Phospho-L-homoserine + H2O <=> L-Threonine + Orthophosphate (R01466, EC 4.2.3.1). Catalysed by threonine synthase: FRZ44_07890, FRZ44_52680.
- 3,4-Dihydroxyphenylacetate <=> 2-Hydroxy-5-carboxymethylmuconate semialdehyde. 3,4-Dihydroxyphenylacetate + Oxygen <=> 2-Hydroxy-5-carboxymethylmuconate semialdehyde (R03303, EC 1.13.11.15). Catalysed by 3,4-dihydroxyphenylacetate 2,3-dioxygenase: FRZ44_17520.
- 2-Hydroxycyclohexane-1-carbonyl-CoA <=> 2-Oxocyclohexane-1-carbonyl-CoA. 2-Hydroxycyclohexane-1-carbonyl-CoA + NAD+ <=> 2-Oxocyclohexane-1-carbonyl-CoA + NADH + H+ (R05582, EC 1.1.1.-). Catalysed by 2-hydroxycyclohexanecarboxyl-CoA dehydrogenase: badH (FRZ44_27620).
- Trimethylamine <=> 2-(Methylthio)ethanesulfonate. Trimethylamine + Coenzyme M <=> 2-(Methylthio)ethanesulfonate + Dimethylamine (R09124, EC 2.1.1.250). Catalysed by trimethylamine---corrinoid protein Co-methyltransferase: FRZ44_00890, FRZ44_06780, FRZ44_18490, FRZ44_28390, FRZ44_31330, FRZ44_31720, FRZ44_34960, FRZ44_36690, FRZ44_42270.
- 4'-Dephosphorylated 1-PEtN-KDO-lipid A <=> H. pylori KDO-lipid A. 4'-Dephosphorylated 1-PEtN-KDO-lipid A + H2O <=> H. pylori KDO-lipid A + (R)-3-(Tetradecanoyloxy)hexadecanoic acid (R12204, EC 3.1.1.-). Catalysed by lipid A 3-O-deacylase: FRZ44_34450.
- 3-Aminopropanal <=> beta-Alanine. 3-Aminopropanal + NAD+ + H2O <=> beta-Alanine + NADH + H+ (R00904, EC 1.2.1.3). Catalysed by aldehyde dehydrogenase (NAD+): FRZ44_08680.
- GlcNAc-pyrophosphoryldecaprenol + dTDP-L-rhamnose <=> Rhamnosyl-N-acetyl-glucosaminyl-decaprenyl diphosphate. dTDP-L-rhamnose + GlcNAc-pyrophosphoryldecaprenol <=> dTDP + Rhamnosyl-N-acetyl-glucosaminyl-decaprenyl diphosphate (R12077, EC 2.4.1.289). Catalysed by N-acetylglucosaminyl-diphospho-decaprenol L-rhamnosyltransferase: FRZ44_11830.
- 1D-myo-Inositol 3-phosphate <=> myo-Inositol. 1D-myo-Inositol 3-phosphate + H2O <=> myo-Inositol + Orthophosphate (R01187, EC 3.1.3.25). Catalysed by myo-inositol-1(or 4)-monophosphatase: FRZ44_41420.
- Agmatine <=> Putrescine. Agmatine + H2O <=> Putrescine + Urea (R01157, EC 3.5.3.11). Catalysed by agmatinase: speB (FRZ44_07700), FRZ44_15000, FRZ44_46880, FRZ44_48380.
- gamma-L-Glutamylputrescine <=> gamma-Glutamyl-gamma-aminobutyraldehyde. gamma-L-Glutamylputrescine + H2O + Oxygen <=> gamma-Glutamyl-gamma-aminobutyraldehyde + Ammonia + Hydrogen peroxide (R07415, EC 1.4.3.-). Catalysed by gamma-glutamylputrescine oxidase: FRZ44_23510, FRZ44_49870.
- 5-Hydroxy-L-tryptophan <=> Serotonin. 5-Hydroxy-L-tryptophan <=> Serotonin + CO2 (R02701, EC 4.1.1.28). Catalysed by aromatic-L-amino-acid/L-tryptophan decarboxylase: FRZ44_22520.
- 3,4-Dihydroxy-L-phenylalanine <=> Dopamine. 3,4-Dihydroxy-L-phenylalanine <=> Dopamine + CO2 (R02080, EC 4.1.1.28). Catalysed by aromatic-L-amino-acid/L-tryptophan decarboxylase: FRZ44_22520.
- 2-Oxo-2,3-dihydrofuran-5-acetate <=> 3-Oxoadipate. 2-Oxo-2,3-dihydrofuran-5-acetate + H2O <=> 3-Oxoadipate (R02991, EC 3.1.1.24). Catalysed by 3-oxoadipate enol-lactonase: FRZ44_17660, pcaD (FRZ44_30560), pcaD (FRZ44_43450).
- 1-Acyl-sn-glycerol 3-phosphate <=> Phosphatidate. Phosphatidate + CoA <=> 1-Acyl-sn-glycerol 3-phosphate + Acyl-CoA (R02241, EC 2.3.1.51). Catalysed by 1-acyl-sn-glycerol-3-phosphate acyltransferase: plsC (FRZ44_46500).
- (S)-1-Pyrroline-5-carboxylate <=> L-Proline. L-Proline + NAD+ <=> (S)-1-Pyrroline-5-carboxylate + NADH + H+ (R01248, EC 1.5.1.2). Catalysed by pyrroline-5-carboxylate reductase: proC.
- 4-Amino-5-hydroxymethyl-2-methylpyrimidine diphosphate + 4-Methyl-5-(2-phosphooxyethyl)thiazole <=> Thiamin monophosphate. 4-Amino-5-hydroxymethyl-2-methylpyrimidine diphosphate + 4-Methyl-5-(2-phosphooxyethyl)thiazole <=> Diphosphate + Thiamin monophosphate (R03223, EC 2.5.1.3). Catalysed by thiamine-phosphate pyrophosphorylase: thiE.
- Prephenate <=> Phenylpyruvate. Prephenate <=> Phenylpyruvate + H2O + CO2 (R01373, EC 4.2.1.51). Catalysed by prephenate dehydratase: FRZ44_04440; chorismate mutase / prephenate dehydratase: FRZ44_46600.
- Phenylpyruvate <=> L-Phenylalanine. L-Phenylalanine + 2-Oxoglutarate <=> Phenylpyruvate + L-Glutamate (R00694, EC 2.6.1.1, 2.6.1.9). Catalysed by aspartate aminotransferase: aatA, FRZ44_50280; histidinol-phosphate aminotransferase: hisC.
- Prephenate <=> 3-(4-Hydroxyphenyl)pyruvate. Prephenate + NAD+ <=> 3-(4-Hydroxyphenyl)pyruvate + CO2 + NADH + H+ (R01728, EC 1.3.1.12). Catalysed by cyclohexadieny/prephenate dehydrogenase: FRZ44_46580.
- L-Arogenate <=> L-Phenylalanine. L-Arogenate <=> L-Phenylalanine + H2O + CO2 (R00691, EC 4.2.1.51). Catalysed by prephenate dehydratase: FRZ44_04440; chorismate mutase / prephenate dehydratase: FRZ44_46600.
- UDP-glucuronate <=> UDP-D-xylose. UDP-glucuronate <=> UDP-D-xylose + CO2 (R01384, EC 4.1.1.35). Catalysed by UDP-glucuronate decarboxylase: FRZ44_00470.
- N-Acylsphingosine <=> Glucosylceramide. UDP-glucose + N-Acylsphingosine <=> UDP + Glucosylceramide (R01497, EC 2.4.1.80). Catalysed by ceramide glucosyltransferase: FRZ44_32500.
- Choline <=> Betaine aldehyde. Choline + Acceptor <=> Betaine aldehyde + Reduced acceptor (R01025, EC 1.1.99.1). Catalysed by choline dehydrogenase: FRZ44_07860, betA (FRZ44_32000), betA (FRZ44_38810), FRZ44_43590.
- D-Arginine <=> 5-Guanidino-2-oxopentanoate. D-Arginine + Acceptor + H2O <=> 5-Guanidino-2-oxopentanoate + Ammonia + Reduced acceptor (R11018, EC 1.4.99.6). Catalysed by D-arginine dehydrogenase: dauA (FRZ44_34250), dauA (FRZ44_42190).
- Hexadecanoic acid <=> Palmitoyl-CoA. ATP + Hexadecanoic acid + CoA <=> AMP + Palmitoyl-CoA + Diphosphate (R01280, EC 6.2.1.3). Catalysed by long-chain-fatty-acid---CoA ligase: fadD (FRZ44_02950), FRZ44_28000, FRZ44_41800, fadD (FRZ44_48840), FRZ44_49350, FRZ44_52880.
- Ubiquinone + NADH + H+ => Ubiquinol + NAD+. Ubiquinone + NADH + H+ + 4 H+ <=> Ubiquinol + NAD+ + 4 H+ (R11945, EC 7.1.1.2). Catalysed by NADH-quinone oxidoreductase subunit A: nuoA (FRZ44_24190); NADH-quinone oxidoreductase subunit B: nuoB (FRZ44_24200); NADH-quinone oxidoreductase subunit C: nuoC (FRZ44_24210); NADH-quinone oxidoreductase subunit D: nuoD (FRZ44_24220); NADH-quinone oxidoreductase subunit E: FRZ44_24230; NADH-quinone oxidoreductase subunit F: FRZ44_24240; NADH-quinone oxidoreductase subunit G: FRZ44_24260; NADH-quinone oxidoreductase subunit H: nuoH (FRZ44_24270); NADH-quinone oxidoreductase subunit I: nuoI (FRZ44_24280); NADH-quinone oxidoreductase subunit J: FRZ44_24290; NADH-quinone oxidoreductase subunit K: nuoK (FRZ44_24300); NADH-quinone oxidoreductase subunit L: FRZ44_24310; NADH-quinone oxidoreductase subunit M: FRZ44_24320; NADH-quinone oxidoreductase subunit N: nuoN (FRZ44_24330).
- D-Ribose 5-phosphate <=> 5-Phospho-alpha-D-ribose 1-diphosphate. ATP + D-Ribose 5-phosphate <=> AMP + 5-Phospho-alpha-D-ribose 1-diphosphate (R01049, EC 2.7.6.1). Catalysed by ribose-phosphate pyrophosphokinase: prsA (FRZ44_06330), prs (FRZ44_09530).
- 2-Oxoadipate <=> Glutaryl-CoA. 2-Oxoadipate + CoA + NAD+ <=> Glutaryl-CoA + CO2 + NADH + H+ (R01933, EC 1.2.1.-). Catalysed by dihydrolipoyl dehydrogenase: FRZ44_25360, lpdA; 2-oxoglutarate dehydrogenase E2 component (dihydrolipoamide succinyltransferase): sucB.
- (2S)-3-Sulfolactaldehyde <=> (2S)-2,3-Dihydroxypropane-1-sulfonate. (2S)-2,3-Dihydroxypropane-1-sulfonate + NAD+ <=> (2S)-3-Sulfolactaldehyde + NADH + H+ (R10719, EC 1.1.1.373). Catalysed by 4-hydroxybutyrate dehydrogenase / sulfolactaldehyde 3-reductase: yihU (FRZ44_48020).
- Malonyl-[acyl-carrier protein] + Hexadecanoyl-[acp] <=> 3-Oxostearoyl-[acp]. Hexadecanoyl-[acp] + Malonyl-[acyl-carrier protein] <=> 3-Oxostearoyl-[acp] + Acyl-carrier protein + CO2 (R07762, EC 2.3.1.179, 2.3.1.41). Catalysed by 3-oxoacyl-[acyl-carrier-protein] synthase I: FRZ44_17920; 3-oxoacyl-[acyl-carrier-protein] synthase II: fabF, FRZ44_12530, FRZ44_15780.
- 3-Oxostearoyl-[acp] <=> (3R)-3-Hydroxyoctadecanoyl-[acyl-carrier protein]. 3-Oxostearoyl-[acp] + NADPH + H+ <=> (3R)-3-Hydroxyoctadecanoyl-[acyl-carrier protein] + NADP+ (R07763, EC 1.1.1.100). Catalysed by 3-oxoacyl-[acyl-carrier protein] reductase: FRZ44_08060, FRZ44_10560, FRZ44_12190, FRZ44_14120, fabG, FRZ44_18620, FRZ44_25520, FRZ44_27850, FRZ44_33990.
- (3R)-3-Hydroxyoctadecanoyl-[acyl-carrier protein] <=> (2E)-Octadecenoyl-[acp]. (3R)-3-Hydroxyoctadecanoyl-[acyl-carrier protein] <=> (2E)-Octadecenoyl-[acp] + H2O (R07764, EC 2.3.1.-, 4.2.1.-). Catalysed by 3-hydroxyacyl-[acyl-carrier-protein] dehydratase: FRZ44_12510, fabZ.
- (2E)-Octadecenoyl-[acp] <=> Octadecanoyl-[acyl-carrier protein]. (2E)-Octadecenoyl-[acp] + NADH + H+ <=> Octadecanoyl-[acyl-carrier protein] + NAD+ (R07765, EC 1.3.1.9). Catalysed by enoyl-[acyl-carrier protein] reductase I: FRZ44_39320; enoyl-[acyl-carrier protein] reductase II: FRZ44_44670.
- Retinol <=> Retinal. Retinol + NAD+ <=> Retinal + NADH + H+ (R02124, EC 1.1.1.1). Catalysed by S-(hydroxymethyl)glutathione dehydrogenase / alcohol dehydrogenase: FRZ44_12320, FRZ44_43020; alcohol dehydrogenase, propanol-preferring: FRZ44_34360, FRZ44_40190.
- CoA <=> Acyl-carrier protein. CoA + Apo-[acyl-carrier protein] <=> Adenosine 3',5'-bisphosphate + Acyl-carrier protein (R01625, EC 2.7.8.7, 2.7.8.-). Catalysed by holo-[acyl-carrier protein] synthase: acpS (FRZ44_20240); 4'-phosphopantetheinyl transferase: FRZ44_17790.
- Pantetheine 4'-phosphate <=> Dephospho-CoA. Dephospho-CoA + H2O <=> Pantetheine 4'-phosphate + AMP (R03036, EC 3.6.1.9). Catalysed by nucleoside triphosphate diphosphatase: FRZ44_25020.
- Acetyl-CoA <=> Malonyl-CoA. Malonyl-CoA <=> Acetyl-CoA + CO2 (R00233, EC 4.1.1.9). Catalysed by malonyl-CoA decarboxylase: FRZ44_47000.
- Acetoacetyl-CoA <=> Acetoacetate. ATP + Acetoacetate + CoA <=> AMP + Diphosphate + Acetoacetyl-CoA (R01357, EC 6.2.1.16). Catalysed by acetoacetyl-CoA synthetase: FRZ44_50740.
- Acetoacetyl-CoA <=> (S)-3-Hydroxybutanoyl-CoA. (S)-3-Hydroxybutanoyl-CoA + NADP+ <=> Acetoacetyl-CoA + NADPH + H+ (R01976, EC 1.1.1.157). Catalysed by 3-hydroxybutyryl-CoA dehydrogenase: FRZ44_28710, FRZ44_29920, FRZ44_46370.
- (R)-3-Hydroxybutanoyl-CoA <=> Poly-beta-hydroxybutyrate. n (R)-3-Hydroxybutanoyl-CoA <=> Poly-beta-hydroxybutyrate + n CoA (R04254, EC 2.3.1.304). Catalysed by poly[(R)-3-hydroxyalkanoate] polymerase subunit PhaC: FRZ44_21190, FRZ44_46780.
- 3-Oxopropanoate <=> beta-Alanine. L-Alanine + 3-Oxopropanoate <=> Pyruvate + beta-Alanine (R00907, EC 2.6.1.18). Catalysed by beta-alanine--pyruvate transaminase: FRZ44_11690, FRZ44_29650.
- 3-Oxopropanoate <=> beta-Alanine. beta-Alanine + 2-Oxoglutarate <=> 3-Oxopropanoate + L-Glutamate (R00908, EC 2.6.1.19). Catalysed by 4-aminobutyrate aminotransferase: argD, gabT.
- Methylmalonate <=> (R)-Methylmalonyl-CoA. Methylmalonate + CoA + ATP <=> (R)-Methylmalonyl-CoA + AMP + Diphosphate (R03383, EC 6.2.1.-). Catalysed by malonyl-CoA/methylmalonyl-CoA synthetase: FRZ44_46990.
- Propanoyl-CoA <=> 2-Methylacetoacetyl-CoA. Propanoyl-CoA + Acetyl-CoA <=> CoA + 2-Methylacetoacetyl-CoA (R00927, EC 2.3.1.16). Catalysed by acetyl-CoA acyltransferase: FRZ44_49360.
- 2,5-Dichloro-4-oxohex-2-enedioate <=> 2,5-Dichloro-carboxymethylenebut-2-en-4-olide. 2,5-Dichloro-carboxymethylenebut-2-en-4-olide + H2O <=> 2,5-Dichloro-4-oxohex-2-enedioate (R06835, EC 3.1.1.45). Catalysed by carboxymethylenebutenolidase: FRZ44_19600, FRZ44_28890, FRZ44_36390.
- L-Glutamate <=> L-Glutamine. L-Glutamine + H2O <=> L-Glutamate + Ammonia (R00256, EC 3.5.1.2, 6.3.5.5). Catalysed by carbamoyl-phosphate synthase large subunit: FRZ44_10230; carbamoyl-phosphate synthase small subunit: carA; phosphoribosylformylglycinamidine synthase subunit PurQ / glutaminase: purQ.
- 2-Oxoglutarate <=> L-Glutamate. 2 L-Glutamate + NADP+ <=> L-Glutamine + 2-Oxoglutarate + NADPH + H+ (R00114, EC 1.4.1.13). Catalysed by glutamate synthase (NADPH) large chain: FRZ44_01960; glutamate synthase (NADPH) small chain: FRZ44_01940.
- L-Glutamate <=> (S)-1-Pyrroline-5-carboxylate. (S)-1-Pyrroline-5-carboxylate + NAD+ + 2 H2O <=> L-Glutamate + NADH + H+ (R00707, EC 1.2.1.88). Catalysed by RHH-type transcriptional regulator, proline utilization regulon repressor / proline dehydrogenase / delta 1-pyrroline-5-carboxylate dehydrogenase: putA.
- 2-Oxoglutarate <=> L-Glutamate. L-Glutamate + NAD+ + H2O <=> 2-Oxoglutarate + Ammonia + NADH + H+ (R00243, EC 1.4.1.2). Catalysed by glutamate dehydrogenase: FRZ44_52920.
- Glyoxylate <=> Glycolate. Glycolate + NADP+ <=> Glyoxylate + NADPH + H+ (R00465, EC 1.1.1.79). Catalysed by glyoxylate/hydroxypyruvate reductase: FRZ44_04300.
- (4R)-4-Hydroxy-2-oxoglutarate <=> L-erythro-4-Hydroxyglutamate. L-erythro-4-Hydroxyglutamate + 2-Oxoglutarate <=> (4R)-4-Hydroxy-2-oxoglutarate + L-Glutamate (R05052, EC 2.6.1.1). Catalysed by aspartate aminotransferase: aatA, FRZ44_50280.
- L-erythro-4-Hydroxyglutamate <=> L-1-Pyrroline-3-hydroxy-5-carboxylate. L-1-Pyrroline-3-hydroxy-5-carboxylate + NAD+ + 2 H2O <=> L-erythro-4-Hydroxyglutamate + NADH + H+ (R04444, EC 1.2.1.88). Catalysed by RHH-type transcriptional regulator, proline utilization regulon repressor / proline dehydrogenase / delta 1-pyrroline-5-carboxylate dehydrogenase: putA.
- L-erythro-4-Hydroxyglutamate <=> L-1-Pyrroline-3-hydroxy-5-carboxylate. L-1-Pyrroline-3-hydroxy-5-carboxylate + NADP+ + 2 H2O <=> L-erythro-4-Hydroxyglutamate + NADPH + H+ (R04445, EC 1.2.1.88). Catalysed by RHH-type transcriptional regulator, proline utilization regulon repressor / proline dehydrogenase / delta 1-pyrroline-5-carboxylate dehydrogenase: putA.
- L-erythro-4-Hydroxyglutamate <=> L-4-Hydroxyglutamate semialdehyde. L-erythro-4-Hydroxyglutamate + NADH + H+ <=> L-4-Hydroxyglutamate semialdehyde + NAD+ + H2O (R05051, EC 1.2.1.88). Catalysed by RHH-type transcriptional regulator, proline utilization regulon repressor / proline dehydrogenase / delta 1-pyrroline-5-carboxylate dehydrogenase: putA.
- (4R)-4-Hydroxy-2-oxoglutarate <=> L-erythro-4-Hydroxyglutamate. D-Aspartate + (4R)-4-Hydroxy-2-oxoglutarate <=> Oxaloacetate + L-erythro-4-Hydroxyglutamate (R05053, EC 2.6.1.21). Catalysed by D-alanine transaminase: FRZ44_25100.
- Glyoxylate <=> Glycolate. Glycolate + Acceptor <=> Glyoxylate + Reduced acceptor (R00476, EC 1.1.99.14). Catalysed by glycolate dehydrogenase FAD-linked subunit: FRZ44_42150; glycolate dehydrogenase FAD-binding subunit: glcE; glycolate dehydrogenase iron-sulfur subunit: FRZ44_42130.
- L-Serine + Glyoxylate <=> Glycine + Hydroxypyruvate. L-Serine + Pyruvate <=> Hydroxypyruvate + L-Alanine (R00585, EC 2.6.1.51). Catalysed by alanine-glyoxylate transaminase / serine-glyoxylate transaminase / serine-pyruvate transaminase: FRZ44_01660.
- Pyridoxine <=> Pyridoxine phosphate. ATP + Pyridoxine <=> ADP + Pyridoxine phosphate (R01909, EC 2.7.1.35). Catalysed by pyridoxine kinase: pdxY (FRZ44_48930).
- Glycine <=> L-2-Amino-3-oxobutanoic acid. Acetyl-CoA + Glycine <=> CoA + L-2-Amino-3-oxobutanoic acid (R00371, EC 2.3.1.29). Catalysed by glycine C-acetyltransferase: kbl (FRZ44_10130).
- Glycine <=> L-Threonine. L-Threonine <=> Glycine + Acetaldehyde (R00751, EC 4.1.2.48). Catalysed by threonine aldolase: FRZ44_41000.
- L-Threonine <=> L-2-Amino-3-oxobutanoic acid. L-Threonine + NAD+ <=> L-2-Amino-3-oxobutanoic acid + NADH + H+ (R01465, EC 1.1.1.103). Catalysed by threonine 3-dehydrogenase: tdh (FRZ44_10140).
- Ammonia <=> Carbamoyl phosphate. ATP + Ammonia + HCO3- <=> ADP + Carbamoyl phosphate + H2O (R00150, EC 2.7.2.2). Catalysed by carbamate kinase: FRZ44_18950.
- L-Aspartate <=> D-Aspartate (R00491, EC 5.1.1.13). Catalysed by aspartate racemase: FRZ44_04570.
- Acetate <=> Acetyl-CoA. ATP + Acetate + CoA <=> ADP + Acetyl-CoA + Orthophosphate (R00229, EC 6.2.1.13). Catalysed by acetate---CoA ligase (ADP-forming): FRZ44_23890, FRZ44_31080, FRZ44_47730, FRZ44_52830.
- Acetate <=> Acetyl adenylate. ATP + Acetate <=> Diphosphate + Acetyl adenylate (R00316, EC 6.2.1.1). Catalysed by acetyl-CoA synthetase: FRZ44_17020, acsA.
- Acetyl adenylate <=> Acetyl-CoA. Acetyl adenylate + CoA <=> AMP + Acetyl-CoA (R00236, EC 6.2.1.1). Catalysed by acetyl-CoA synthetase: FRZ44_17020, acsA.
- Acetaldehyde <=> Acetate. Acetaldehyde + NAD+ + H2O <=> Acetate + NADH + H+ (R00710, EC 1.2.1.3). Catalysed by aldehyde dehydrogenase (NAD+): FRZ44_08680.
- Phosphonoacetaldehyde <=> Phosphonoacetate. Phosphonoacetaldehyde + NAD+ + H2O <=> Phosphonoacetate + NADH + H+ (R04251, EC 1.2.1.-). Catalysed by phosphonoacetaldehyde dehydrogenase: FRZ44_32150.
- Phosphonoacetate <=> Acetate. Phosphonoacetate + H2O <=> Acetate + Orthophosphate (R00318, EC 3.11.1.2). Catalysed by phosphonoacetate hydrolase: phnA (FRZ44_32160).
- Methylphosphonate <=> alpha-D-Ribose 1-methylphosphonate 5-triphosphate. ATP + Methylphosphonate <=> alpha-D-Ribose 1-methylphosphonate 5-triphosphate + Adenine (R10185, EC 2.7.8.37). Catalysed by alpha-D-ribose 1-methylphosphonate 5-triphosphate synthase subunit PhnL: phnL (FRZ44_28140); alpha-D-ribose 1-methylphosphonate 5-triphosphate synthase subunit PhnI: FRZ44_28170; alpha-D-ribose 1-methylphosphonate 5-triphosphate synthase subunit PhnH: FRZ44_28180; alpha-D-ribose 1-methylphosphonate 5-triphosphate synthase subunit PhnG: FRZ44_28190.
- alpha-D-Ribose 1-methylphosphonate 5-triphosphate <=> alpha-D-Ribose 1-methylphosphonate 5-phosphate. alpha-D-Ribose 1-methylphosphonate 5-triphosphate + H2O <=> alpha-D-Ribose 1-methylphosphonate 5-phosphate + Diphosphate (R10186, EC 3.6.1.63). Catalysed by alpha-D-ribose 1-methylphosphonate 5-triphosphate diphosphatase: FRZ44_28130.
- alpha-D-Ribose 1-methylphosphonate 5-phosphate <=> alpha-D-Ribose 1,2-cyclic phosphate 5-phosphate. alpha-D-Ribose 1-methylphosphonate 5-phosphate + S-Adenosyl-L-methionine + Reduced acceptor <=> alpha-D-Ribose 1,2-cyclic phosphate 5-phosphate + Methane + L-Methionine + 5'-Deoxyadenosine + Acceptor (R10204, EC 4.7.1.1). Catalysed by alpha-D-ribose 1-methylphosphonate 5-phosphate C-P lyase: phnJ (FRZ44_28160).
- alpha-D-Ribose 1,2-cyclic phosphate 5-phosphate <=> D-Ribose 1,5-bisphosphate. alpha-D-Ribose 1,2-cyclic phosphate 5-phosphate + H2O <=> D-Ribose 1,5-bisphosphate (R10205, EC 3.1.4.55). Catalysed by phosphoribosyl 1,2-cyclic phosphate phosphodiesterase: FRZ44_25420.
- D-Ribose 1,5-bisphosphate <=> 5-Phospho-alpha-D-ribose 1-diphosphate. D-Ribose 1,5-bisphosphate + ATP <=> 5-Phospho-alpha-D-ribose 1-diphosphate + ADP (R06836, EC 2.7.4.23). Catalysed by ribose 1,5-bisphosphokinase: phnN (FRZ44_19410), phnN (FRZ44_28110).
- Pyruvate <=> (R)-Lactate. (R)-Lactate + 2 Ferricytochrome c <=> Pyruvate + 2 Ferrocytochrome c + 2 H+ (R00197, EC 1.1.2.4). Catalysed by D-lactate dehydrogenase (cytochrome): FRZ44_11720.
- Acetyl phosphate <=> Acetate. Acetyl phosphate + H2O <=> Acetate + Orthophosphate (R00317, EC 3.6.1.7). Catalysed by acylphosphatase: acyP (FRZ44_29060).
- Pyruvate <=> Acetyl-CoA. Pyruvate + CoA + NAD+ <=> Acetyl-CoA + CO2 + NADH + H+ (R00209, EC 1.2.1.104). Catalysed by pyruvate dehydrogenase E1 component subunit alpha: pdhA (FRZ44_17030), pdhA (FRZ44_25400); pyruvate dehydrogenase E1 component subunit beta: pdhB (FRZ44_25390); pyruvate dehydrogenase E1 component: FRZ44_22630; dihydrolipoyl dehydrogenase: FRZ44_25360, lpdA; pyruvate dehydrogenase E2 component (dihydrolipoyllysine-residue acetyltransferase): FRZ44_17050, FRZ44_25380.
- Pyruvate <=> L-Cysteine. L-Cysteine + H2O <=> Hydrogen sulfide + Pyruvate + Ammonia (R00782, EC 4.4.1.1, 4.4.1.13). Catalysed by cystathionine gamma-lyase: FRZ44_30140; cysteine-S-conjugate beta-lyase: FRZ44_23240.
- L-Cystine <=> Thiocysteine. L-Cystine + H2O <=> Pyruvate + Ammonia + Thiocysteine (R02408, EC 4.4.1.1, 4.4.1.13). Catalysed by cystathionine gamma-lyase: FRZ44_30140; cysteine-S-conjugate beta-lyase: FRZ44_23240.
- L-Cysteate <=> 3-Sulfopyruvate. L-Cysteate + 2-Oxoglutarate <=> 3-Sulfopyruvate + L-Glutamate (R02433, EC 2.6.1.1). Catalysed by aspartate aminotransferase: aatA, FRZ44_50280.
- Pyruvate <=> D-Alanine. D-Alanine + 2-Oxoglutarate <=> Pyruvate + D-Glutamate (R01148, EC 2.6.1.21). Catalysed by D-alanine transaminase: FRZ44_25100.
- D-Alanine <=> D-Alanyl-D-alanine. ATP + 2 D-Alanine <=> ADP + Orthophosphate + D-Alanyl-D-alanine (R01150, EC 6.3.2.4). Catalysed by D-alanine-D-alanine ligase: ddl (FRZ44_11230).
- Pyruvate <=> D-Alanine. D-Amino acid + Pyruvate <=> 2-Oxo acid + D-Alanine (R01344, EC 2.6.1.21). Catalysed by D-alanine transaminase: FRZ44_25100.
- Pyruvate <=> Mercaptopyruvate. Mercaptopyruvate + Thioredoxin <=> Hydrogen sulfide + Pyruvate + Thioredoxin disulfide (R03105, EC 2.8.1.2). Catalysed by thiosulfate/3-mercaptopyruvate sulfurtransferase: FRZ44_23370.
- 3-Sulfinylpyruvate <=> 3-Sulfino-L-alanine. 3-Sulfino-L-alanine + 2-Oxoglutarate <=> 3-Sulfinylpyruvate + L-Glutamate (R02619, EC 2.6.1.1). Catalysed by aspartate aminotransferase: aatA, FRZ44_50280.
- L-Cysteine + [Enzyme]-cysteine <=> [Enzyme]-S-sulfanylcysteine. [Enzyme]-cysteine + L-Cysteine <=> [Enzyme]-S-sulfanylcysteine + L-Alanine (R07460, EC 2.8.1.7). Catalysed by cysteine desulfurase: FRZ44_14840, iscS (FRZ44_14850).
- Sulfoacetaldehyde <=> Acetyl phosphate. Sulfoacetaldehyde + Orthophosphate <=> Acetyl phosphate + Sulfite (R05651, EC 2.3.3.15). Catalysed by sulfoacetaldehyde acetyltransferase: FRZ44_11630.
- Mercaptopyruvate <=> L-Cysteine. L-Cysteine + 2-Oxoglutarate <=> Mercaptopyruvate + Glutamate (R00896, EC 2.6.1.1). Catalysed by aspartate aminotransferase: aatA, FRZ44_50280.
- Phosphoenolpyruvate <=> Pyruvate. Nucleoside triphosphate + Pyruvate <=> NDP + Phosphoenolpyruvate (R02320, EC 2.7.1.40). Catalysed by pyruvate kinase: FRZ44_42060.
- Glycine + Glyoxylate <=> D-erythro-3-Hydroxyaspartate. D-erythro-3-Hydroxyaspartate <=> Glycine + Glyoxylate (R09718, EC 4.1.3.41). Catalysed by 3-hydroxy-D-aspartate aldolase: FRZ44_51590.
- Glyoxylate <=> Glycolate. Glycolate + NAD+ <=> Glyoxylate + NADH + H+ (R00717, EC 1.1.1.26). Catalysed by glyoxylate reductase: FRZ44_53860.

This pathway is Metabolic pathways - Hypericibacter terrae.
KEGG pathway htq01100
